Pseudomonas_aeruginosa_H5708_SEED_model (liaochen1988/Source_code_for_Pseudomonas_Metabolomics_Paper): Fatty acid biosynthesis
Organism: Pseudomonas aeruginosa
23 reactions and 16 genes.
The model file names no subsystems; reactions are grouped by the subsystem or pathway that their identifiers have in BiGG, VMH, KEGG or MetaCyc, so a group may be only a fragment of its pathway.

1. Dodecanoyl acyl carrier protein malonyl CoA C acyltransferasedecarboxylating oxoacyl and enoyl reducing (rxn05324_c0), EC 1.3.1.9, 2.3.1.86
   NADH + 2 H+ + (2E)-Dodecenoyl-[acp] -> NAD + Dodecanoyl-ACP  (cytosol_0)
   Genes: fig|287.6619.peg.3387

2. dodecanoyl acyl carrier protein malonyl acyl carrier protein C acyltransferase decarboxylating (rxn05345_c0), EC 2.3.1.179, 2.3.1.180, 2.3.1.41
   Dodecanoyl-ACP + Malonyl-acyl-carrierprotein- -> CO2 + 3-oxotetradecanoyl-acp + ACP  (cytosol_0)
   Genes: (fig|287.6619.peg.1656 and (fig|287.6619.peg.3838 or fig|287.6619.peg.2033)) or fig|287.6619.peg.3597

3. Acyl carrier protein acetyltransferase (rxn05458_c0)
   CoA + H+ + hexadecanoyl-acp <-> Palmitoyl-CoA + ACP  (cytosol_0)
   Genes: fig|287.6619.peg.221 or fig|287.6619.peg.2029

4. Malonyl CoA acyl carrier protein S malonyltransferase (rxn05465_c0), EC 2.3.1.39, 2.3.1.85, 2.3.1.86
   H+ + Malonyl-CoA + ACP <-> CoA + Malonyl-acyl-carrierprotein-  (cytosol_0)
   Genes: fig|287.6619.peg.2029 or fig|287.6619.peg.221

5. butyryl acyl carrier protein malonyl acyl carrier protein C acyltransferase decarboxylating (rxn05346_c0), EC 2.3.1.179, 2.3.1.180, 2.3.1.41
   Butyryl-ACP + Malonyl-acyl-carrierprotein- -> CO2 + 3-Oxohexanoyl-[acp] + ACP  (cytosol_0)
   Genes: ((fig|287.6619.peg.3838 or fig|287.6619.peg.2033) and fig|287.6619.peg.1656) or fig|287.6619.peg.3597

6. fatty-acyl-ACP hydrolase (rxn08438_c0), EC 3.1.2.-, 3.1.2.14
   H2O + Octanoyl-ACP <-> H+ + octanoate + ACP  (cytosol_0)
   Genes: fig|287.6619.peg.1374

7. acetyl-CoA:[acyl-carrier-protein] S-acetyltransferase (rxn05349_c0), EC 2.3.1.179, 2.3.1.180, 2.3.1.38
   Acetyl-CoA + ACP <-> CoA + Acetyl-ACP  (cytosol_0)
   Genes: (fig|287.6619.peg.2033 or fig|287.6619.peg.3838) and fig|287.6619.peg.1656

8. Acyl acyl carrier protein malonyl acyl carrier protein C acyltransferase decarboxylating (rxn05347_c0), EC 2.3.1.179, 2.3.1.180, 2.3.1.41
   Malonyl-acyl-carrierprotein- + Acetyl-ACP -> CO2 + Acetoacetyl-ACP + ACP  (cytosol_0)
   Genes: (fig|287.6619.peg.1656 and (fig|287.6619.peg.2033 or fig|287.6619.peg.3838)) or fig|287.6619.peg.3597

9. fatty-acyl-ACP hydrolase (rxn08433_c0), EC 3.1.2.-, 3.1.2.14
   H2O + Decanoyl-ACP <-> H+ + Decanoate + ACP  (cytosol_0)
   Genes: fig|287.6619.peg.1374

10. hexanoyl acyl carrier protein malonyl acyl carrier protein C acyltransferase decarboxylating (rxn05350_c0), EC 2.3.1.179, 2.3.1.180, 2.3.1.41
   H+ + Hexanoyl-ACP + Malonyl-acyl-carrierprotein- -> CO2 + 3-oxooctanoyl-acp + ACP  (cytosol_0)
   Genes: ((fig|287.6619.peg.3838 or fig|287.6619.peg.2033) and fig|287.6619.peg.1656) or fig|287.6619.peg.3597

11. Decanoyl acyl carrier protein malonyl acyl carrier protein C acyltransferase decarboxylating (rxn05348_c0), EC 2.3.1.179, 2.3.1.180, 2.3.1.41
   Decanoyl-ACP + Malonyl-acyl-carrierprotein- -> CO2 + 3-oxododecanoyl-acp + ACP  (cytosol_0)
   Genes: (fig|287.6619.peg.1656 and (fig|287.6619.peg.3838 or fig|287.6619.peg.2033)) or fig|287.6619.peg.3597

12. Tetradecanoyl acyl carrier protein malonyl acyl carrier protein C acyltransferase decarboxylating (rxn05344_c0), EC 2.3.1.179, 2.3.1.180, 2.3.1.41
   Myristoyl-ACP + Malonyl-acyl-carrierprotein- -> CO2 + 3-oxohexadecanoyl-acp + ACP  (cytosol_0)
   Genes: ((fig|287.6619.peg.2033 or fig|287.6619.peg.3838) and fig|287.6619.peg.1656) or fig|287.6619.peg.3597

13. Octanoyl acyl carrier protein malonyl acyl carrier protein C acyltransferase decarboxylating (rxn05343_c0), EC 2.3.1.179, 2.3.1.180, 2.3.1.41
   Octanoyl-ACP + Malonyl-acyl-carrierprotein- -> CO2 + 3-oxodecanoyl-acp + ACP  (cytosol_0)
   Genes: ((fig|287.6619.peg.2033 or fig|287.6619.peg.3838) and fig|287.6619.peg.1656) or fig|287.6619.peg.3597

14. Decanoyl acyl carrier protein malonyl CoA C acyltransferasedecarboxylating oxoacyl and enoyl reducing (rxn05327_c0), EC 1.3.1.9, 2.3.1.86
   NADH + 2 H+ + (2E)-Decenoyl-[acp] -> NAD + Decanoyl-ACP  (cytosol_0)
   Genes: fig|287.6619.peg.3387

15. Butyryl acyl carrier protein malonyl CoA C acyltransferasedecarboxylating oxoacyl and enoyl reducing (rxn05322_c0), EC 1.3.1.9, 2.3.1.86
   NADH + 2 H+ + But-2-enoyl-[acyl-carrier protein] -> NAD + Butyryl-ACP  (cytosol_0)
   Genes: fig|287.6619.peg.3387

16. rxn07579 (rxn07579_c0), EC 1.3.1.-, 1.3.1.9
   NADH + H+ + (2E)-Octadecenoyl-[acp] <-> NAD + Stearoyl-[acyl-carrier protein]  (cytosol_0)
   Genes: fig|287.6619.peg.3387

17. Octanoyl acyl carrier protein malonyl CoA C acyltransferasedecarboxylating oxoacyl and enoyl reducing (rxn05325_c0), EC 1.3.1.9, 2.3.1.86
   NADH + H+ + (2E)-Octenoyl-[acp] -> NAD + Octanoyl-ACP  (cytosol_0)
   Genes: fig|287.6619.peg.3387

18. Palmitate:CoA ligase (AMP-forming) (rxn00947_c0), EC 6.2.1.3
   ATP + CoA + Palmitate -> PPi + AMP + H+ + Palmitoyl-CoA  (cytosol_0)
   Genes: (fig|287.6619.peg.3589 or fig|287.6619.peg.1693 or fig|287.6619.peg.1134 or fig|287.6619.peg.1692) or fig|287.6619.peg.2567

19. Acetyl-CoA:carbon-dioxide ligase (ADP-forming) (rxn00533_c0), EC 6.4.1.2
   ATP + Acetyl-CoA + H2CO3 <-> ADP + Phosphate + H+ + Malonyl-CoA  (cytosol_0)
   Genes: (fig|287.6619.peg.2994 or fig|287.6619.peg.541) or fig|287.6619.peg.540

20. Hexadecanoyl acyl carrier protein malonyl CoA C acyltransferasedecarboxylating oxoacyl and enoyl reducing (rxn05328_c0), EC 1.3.1.9, 2.3.1.86
   NADH + H+ + (2E)-Hexadecenoyl-[acp] -> NAD + hexadecanoyl-acp  (cytosol_0)
   Genes: fig|287.6619.peg.3387

21. Tetradecanoyl acyl carrier protein malonyl CoA C acyltransferasedecarboxylating oxoacyl and enoyl reducing (rxn05323_c0), EC 1.3.1.9, 2.3.1.86
   NAD + Myristoyl-ACP <-> NADH + 2 H+ + (2E)-Tetradecenoyl-[acp]  (cytosol_0)
   Genes: fig|287.6619.peg.3387

22. (3R)-3-Hydroxypalmitoyl-[acyl-carrier-protein] hydro-lyase (rxn05335_c0), EC 2.3.1.85, 2.3.1.86, 4.2.1.59
   (2E)-Tetradecenoyl-[acp] + H2O -> HMA  (cytosol_0)
   Genes: unknown gene

23. Hexanoyl acyl carrier protein malonyl CoA C acyltransferasedecarboxylating oxoacyl and enoyl reducing (rxn05326_c0), EC 1.3.1.9, 2.3.1.86
   NADH + H+ + (2E)-Hexenoyl-[acp] -> NAD + Hexanoyl-ACP  (cytosol_0)
   Genes: fig|287.6619.peg.3387

Genes: fig|287.6619.peg.3838, fig|287.6619.peg.2033, fig|287.6619.peg.1656, fig|287.6619.peg.3597, fig|287.6619.peg.3387, fig|287.6619.peg.221, fig|287.6619.peg.2029, fig|287.6619.peg.1374, fig|287.6619.peg.3589, fig|287.6619.peg.1693, fig|287.6619.peg.1134, fig|287.6619.peg.1692, fig|287.6619.peg.2567, fig|287.6619.peg.2994, fig|287.6619.peg.541, fig|287.6619.peg.540